v4.1.2 (Halion1/dFBA-Y.lipo): Reactions with no subsystem (part 3 of 3)
Organism: Yarrowia lipolytica
679 reactions and 183 genes.

reaction | equation | compartment | EC | gene rule | PMID
xanthine transport | 9H-xanthine [extracellular] ⇌ 9H-xanthine [cytoplasm] | several | - | - | -
xanthine phosphoribosyltransferase | 9H-xanthine + PRPP → diphosphate + xanthosine-5-phosphate | cytoplasm | 2.4.2.- | YALI0E16753g | -
xanthosine transport | xanthosine [extracellular] → xanthosine [cytoplasm] | several | - | - | -
xylitol transport | xylitol [extracellular] ⇌ xylitol [cytoplasm] | several | - | - | -
coenzyme A transport | CoA [cytoplasm] ⇌ CoA [lipid particle] | several | - | - | 22672422
14-demethyllanosterol transport | 14-demethyllanosterol [extracellular] ⇌ 14-demethyllanosterol [cytoplasm] | several | - | - | -
ergosta-5,7,22,24(28)-tetraen-3beta-ol transport | ergosta-5,7,22,24(28)-tetraen-3beta-ol [extracellular] ⇌ ergosta-5,7,22,24(28)-tetraen-3beta-ol [cytoplasm] | several | - | - | -
ergosta-5,6,22,24,(28)-tetraen-3beta-ol transport | ergosta-5,7,22,24(28)-tetraen-3beta-ol [cytoplasm] ⇌ ergosta-5,7,22,24(28)-tetraen-3beta-ol [endoplasmic reticulum] | several | - | - | -
3-hydroxyacyl-thioester dehydratase (trans-but-2-enoyl-ACP) | 3-hydroxybutanoyl-ACP ⇌ H2O + trans-but-2-enoyl-ACP | mitochondrion | 4.2.1.- | YALI0A19096g | 15387819
3-hydroxyacyl-thioester dehydratase (trans-hex-2-enoyl-ACP) | 3-hydroxyhexanoyl-ACP ⇌ H2O + trans-hex-2-enoyl-ACP | mitochondrion | 4.2.1.- | YALI0A19096g | 15387819
3-hydroxyacyl-thioester dehydratase (trans-oct-2-enoyl-ACP) | 3-hydroxyoctanoyl-ACP ⇌ H2O + trans-oct-2-enoyl-ACP | mitochondrion | 4.2.1.- | YALI0A19096g | 15387819
octanoate (n-C8:0) transport | octanoate [extracellular] ⇌ octanoate [cytoplasm] | several | - | - | -
fatty acid transport | octanoate [cytoplasm] ⇌ octanoate [peroxisome] | several | - | - | -
decanoate (n-C10:0) transport | decanoate [extracellular] ⇌ decanoate [cytoplasm] | several | - | - | -
fatty acid transport | decanoate [cytoplasm] ⇌ decanoate [peroxisome] | several | - | - | -
laurate (n-C12:0) transport | laurate [extracellular] ⇌ laurate [cytoplasm] | several | - | - | -
fatty acid transport | laurate [cytoplasm] ⇌ laurate [peroxisome] | several | - | - | -
laurate transport, cytoplasm-ER membrane | laurate [cytoplasm] ⇌ laurate [endoplasmic reticulum membrane] | several | - | - | -
laurate transport, ER membrane-lipid particle | laurate [endoplasmic reticulum membrane] ⇌ laurate [lipid particle] | several | - | - | -
butyrate (n-C4:0) transport | butyrate [extracellular] ⇌ butyrate [cytoplasm] | several | - | - | -
butyrate (n-C4:0) transport, cytoplasm-peroxisome | butyrate [cytoplasm] ⇌ butyrate [peroxisome] | several | - | - | -
hexanoate (n-C6:0) transport | hexanoate [extracellular] ⇌ hexanoate [cytoplasm] | several | - | - | -
hexanoate (n-C6:0) transport, cytoplasm-peroxisome | hexanoate [cytoplasm] ⇌ hexanoate [peroxisome] | several | - | - | -
octadecenoate (n-C18:1) transport | oleate [extracellular] ⇌ oleate [cytoplasm] | several | - | - | -
octadecenoate (n-C18:1) transport, cytoplasm-peroxisome | oleate [cytoplasm] ⇌ oleate [peroxisome] | several | - | - | -
oleate transport, cytoplasm-ER membrane | oleate [cytoplasm] ⇌ oleate [endoplasmic reticulum membrane] | several | - | - | -
octadecenoate (n-C18:1) transport, cytoplasm-lipid particle | oleate [cytoplasm] ⇌ oleate [lipid particle] | several | - | - | -
oleate transport, cell envelope-cytoplasm | oleate [cell envelope] ⇌ oleate [cytoplasm] | several | - | - | -
fatty-acid--CoA ligase (behenate), ER membrane | CoA + ATP + behenate ⇌ docosanoyl-CoA + AMP + diphosphate | endoplasmic reticulum membrane | - | YALI0E16016g | 22345606
docosanoyl-CoA transport, cytoplasm-ER membrane | docosanoyl-CoA [cytoplasm] ⇌ docosanoyl-CoA [endoplasmic reticulum membrane] | several | - | - | -
fatty-acid--CoA ligase (behenate), lipid particle | CoA + ATP + behenate ⇌ diphosphate + AMP + docosanoyl-CoA | lipid particle | - | YALI0E16016g | 22345606
docosanoyl-CoA transport, lipid particle-cytoplasm | docosanoyl-CoA [lipid particle] ⇌ docosanoyl-CoA [cytoplasm] | several | - | - | -
docosanoyl-CoA transport, cell envelope-cytoplasm | docosanoyl-CoA [cell envelope] ⇌ docosanoyl-CoA [cytoplasm] | several | - | - | -
2-enoyl-CoA hydratase (3-hydroxydecanoyl-CoA) | H2O + trans-dec-2-enoyl-CoA → (R)-3-hydroxydecanoyl-CoA | peroxisome | 1.1.1.n12, 4.2.1.119 | YALI0E15378g | 12697341
3-hydroxyacyl-CoA dehydrogenase (3-oxodecanoyl-CoA) | NAD + (R)-3-hydroxydecanoyl-CoA → 3-oxodecanoyl-CoA + H+ + NADH | peroxisome | 1.1.1.n12, 4.2.1.119 | YALI0E15378g | 12697341
2-enoyl-CoA hydratase (3-hydroxydodecanoyl-CoA) | H2O + trans-dodec-2-enoyl-CoA → (R)-3-hydroxylauroyl-CoA | peroxisome | 1.1.1.n12, 4.2.1.119 | YALI0E15378g | 12697341
3-hydroxyacyl-CoA dehydrogenase (3-oxododecanoyl-CoA) | NAD + (R)-3-hydroxylauroyl-CoA → 3-oxolauroyl-CoA + H+ + NADH | peroxisome | 1.1.1.n12, 4.2.1.119 | YALI0E15378g | 12697341
2-enoyl-CoA hydratase (3-hydroxytetradecanoyl-CoA) | H2O + trans-tetradec-2-enoyl-CoA → (S)-3-hydroxytetradecanoyl-CoA | peroxisome | 1.1.1.n12, 4.2.1.119 | YALI0E15378g | 12697341
3-hydroxyacyl-CoA dehydrogenase (3-oxotetradecanoyl-CoA) | NAD + (S)-3-hydroxytetradecanoyl-CoA → 3-oxotetradecanoyl-CoA + H+ + NADH | peroxisome | 1.1.1.n12, 4.2.1.119 | YALI0E15378g | -
2-enoyl-CoA hydratase (3-hydroxyhexadecanoyl-CoA) | H2O + hexadec-2-enoyl-CoA → (S)-3-hydroxypalmitoyl-CoA | peroxisome | 1.1.1.n12, 4.2.1.119 | YALI0E15378g | 12697341
3-hydroxyacyl-CoA dehydrogenase (3-oxohexadecanoyl-CoA) | NAD + (S)-3-hydroxypalmitoyl-CoA → 3-oxopalmitoyl-CoA + H+ + NADH | peroxisome | 1.1.1.n12, 4.2.1.119 | YALI0E15378g | 12697341
2-enoyl-CoA hydratase (3-hydroxyoctadecanoyl-CoA) | H2O + trans-octadec-2-enoyl-CoA → 3-hydroxyoctadecanoyl-CoA | peroxisome | 1.1.1.n12, 4.2.1.119 | YALI0E15378g | 12697341
3-hydroxyacyl-CoA dehydrogenase (3-oxooctadecanoyl-CoA) | NAD + 3-hydroxyoctadecanoyl-CoA → 3-oxooctadecanoyl-CoA + H+ + NADH | peroxisome | 1.1.1.n12, 4.2.1.119 | YALI0E15378g | 12697341
2-enoyl-CoA hydratase (3-hydroxyhexacosanoyl-CoA) | H2O + trans-hexacos-2-enoyl-CoA → (S)-3-hydroxyhexacosanoyl-CoA | peroxisome | 1.1.1.n12, 4.2.1.119 | YALI0E15378g | 12697341
3-hydroxyacyl-CoA dehydrogenase (3-oxohexacosanoyl-CoA) | NAD + (S)-3-hydroxyhexacosanoyl-CoA → 3-oxohexacosanoyl-CoA + H+ + NADH | peroxisome | 1.1.1.n12, 4.2.1.119 | YALI0E15378g | 12697341
2-enoyl-CoA hydratase (3-hydroxybutanoyl-CoA) | H2O + trans-but-2-enoyl-CoA → (R)-3-hydroxybutanoyl-CoA | peroxisome | 1.1.1.n12, 4.2.1.119 | YALI0E15378g | 12697341
3-hydroxyacyl-CoA dehydrogenase (3-oxobutanoyl-CoA) | NAD + (R)-3-hydroxybutanoyl-CoA → H+ + acetoacetyl-CoA + NADH | peroxisome | 1.1.1.n12, 4.2.1.119 | YALI0E15378g | 12697341
2-enoyl-CoA hydratase (3-hydroxyhexanoyl-CoA) | H2O + trans-hex-2-enoyl-CoA → (R)-3-hydroxyhexanoyl-CoA | peroxisome | 1.1.1.n12, 4.2.1.119 | YALI0E15378g | 12697341
3-hydroxyacyl-CoA dehydrogenase (3-oxohexanoyl-CoA) | NAD + (R)-3-hydroxyhexanoyl-CoA → H+ + 3-oxohexanoyl-CoA + NADH | peroxisome | 1.1.1.n12, 4.2.1.119 | YALI0E15378g | 12697341
2-enoyl-CoA hydratase (3-hydroxyoctanoyl-CoA) | H2O + trans-oct-2-enoyl-CoA → (R)-3-hydroxyoctanoyl-CoA | peroxisome | 1.1.1.n12, 4.2.1.119 | YALI0E15378g | 12697341
3-hydroxyacyl-CoA dehydrogenase (3-oxooctanoyl-CoA) | NAD + (R)-3-hydroxyoctanoyl-CoA → H+ + 3-oxooctanoyl-CoA + NADH | peroxisome | 1.1.1.n12, 4.2.1.119 | YALI0E15378g | 12697341
2-enoyl-CoA hydratase (3-hydroxyicosanoyl-CoA) | H2O + trans-icos-2-enoyl-CoA → (R)-3-hydroxyicosanoyl-CoA | peroxisome | 1.1.1.n12, 4.2.1.119 | YALI0E15378g | 12697341
3-hydroxyacyl-CoA dehydrogenase (3-oxoicosanoyl-CoA) | NAD + (R)-3-hydroxyicosanoyl-CoA → H+ + 3-oxoicosanoyl-CoA + NADH | peroxisome | 1.1.1.n12, 4.2.1.119 | YALI0E15378g | 12697341
2-enoyl-CoA hydratase (3-hydroxydocosanoyl-CoA) | H2O + trans-docos-2-enoyl-CoA → (R)-3-hydroxydocosanoyl-CoA | peroxisome | 1.1.1.n12, 4.2.1.119 | YALI0E15378g | 12697341
3-hydroxyacyl-CoA dehydrogenase (3-oxodocosanoyl-CoA) | NAD + (R)-3-hydroxydocosanoyl-CoA → H+ + 3-oxodocosanoyl-CoA + NADH | peroxisome | 1.1.1.n12, 4.2.1.119 | YALI0E15378g | 12697341
2-enoyl-CoA hydratase (3-hydroxytetracosanoyl-CoA) | H2O + trans-tetracos-2-enoyl-CoA → (R)-3-hydroxytetracosanoyl-CoA | peroxisome | 1.1.1.n12, 4.2.1.119 | YALI0E15378g | 12697341
3-hydroxyacyl-CoA dehydrogenase (3-oxotetracosanoyl-CoA) | NAD + (R)-3-hydroxytetracosanoyl-CoA → H+ + 3-oxotetracosanoyl-CoA + NADH | peroxisome | 1.1.1.n12, 4.2.1.119 | YALI0E15378g | 12697341
2-enoyl-CoA hydratase (3-hydroxy-cis-hexadec-9-enoyl-CoA) | H2O + trans-2,cis-9-hexadecadienoyl-CoA → (R)-3-hydroxy-cis-hexadec-9-enoyl-CoA | peroxisome | 1.1.1.n12, 4.2.1.119 | YALI0E15378g | 12697341
3-hydroxyacyl-CoA dehydrogenase (3-oxo-cis-hexadec-9-enoyl-CoA) | NAD + (R)-3-hydroxy-cis-hexadec-9-enoyl-CoA → H+ + 3-oxo-cis-hexadec-9-enoyl-CoA + NADH | peroxisome | 1.1.1.n12, 4.2.1.119 | YALI0E15378g | 12697341
2-enoyl-CoA hydratase (3-hydroxy-cis-tetradec-7-enoyl-CoA) | H2O + trans-2,cis-7-tetradecadienoyl-CoA → (R)-3-hydroxy-cis-tetradec-7-enoyl-CoA | peroxisome | 1.1.1.n12, 4.2.1.119 | YALI0E15378g | 12697341
3-hydroxyacyl-CoA dehydrogenase (3-oxo-cis-tetradec-7-enoyl-CoA) | NAD + (R)-3-hydroxy-cis-tetradec-7-enoyl-CoA → H+ + 3-oxo-cis-tetradec-7-enoyl-CoA + NADH | peroxisome | 1.1.1.n12, 4.2.1.119 | YALI0E15378g | 12697341
2-enoyl-CoA hydratase (3-hydroxy-cis-dodec-5-enoyl-CoA) | H2O + trans-2,cis-5-dodecadienoyl-CoA → (R)-3-hydroxy-cis-dodec-5-enoyl-CoA | peroxisome | 1.1.1.n12, 4.2.1.119 | YALI0E15378g | 12697341
3-hydroxyacyl-CoA dehydrogenase (3-oxo-cis-dodec-5-enoyl-CoA) | NAD + (R)-3-hydroxy-cis-dodec-5-enoyl-CoA → H+ + 3-oxo-cis-dodec-5-enoyl-CoA + NADH | peroxisome | 1.1.1.n12, 4.2.1.119 | YALI0E15378g | 12697341
2-enoyl-CoA hydratase (3-hydroxy-cis-octadec-9-enoyl-CoA) | H2O + trans-2,cis-9-octadecadienoyl-CoA → (R)-3-hydroxy-cis-octadec-9-enoyl-CoA | peroxisome | 1.1.1.n12, 4.2.1.119 | YALI0E15378g | 12697341
3-hydroxyacyl-CoA dehydrogenase (3-oxo-cis-octadec-9-enoyl-CoA) | NAD + (R)-3-hydroxy-cis-octadec-9-enoyl-CoA → H+ + 3-oxo-cis-octadec-9-enoyl-CoA + NADH | peroxisome | 1.1.1.n12, 4.2.1.119 | YALI0E15378g | 12697341
2-enoyl-CoA hydratase (3-hydroxy-cis-hexadec-7-enoyl-CoA) | H2O + trans-2,cis-7-hexadecadienoyl-CoA → (R)-3-hydroxy-cis-hexadec-7-enoyl-CoA | peroxisome | 1.1.1.n12, 4.2.1.119 | YALI0E15378g | 12697341
3-hydroxyacyl-CoA dehydrogenase (3-oxo-cis-hexadec-7-enoyl-CoA) | NAD + (R)-3-hydroxy-cis-hexadec-7-enoyl-CoA → H+ + 3-oxo-cis-hexadec-7-enoyl-CoA + NADH | peroxisome | 1.1.1.n12, 4.2.1.119 | YALI0E15378g | 12697341
2-enoyl-CoA hydratase (3-hydroxy-cis-tetradec-5-enoyl-CoA) | H2O + trans-2,cis-5-tetradecadienoyl-CoA → (R)-3-hydroxy-cis-tetradec-5-enoyl-CoA | peroxisome | 1.1.1.n12, 4.2.1.119 | YALI0E15378g | 12697341
3-hydroxyacyl-CoA dehydrogenase (3-oxo-cis-tetradec-5-enoyl-CoA) | NAD + (R)-3-hydroxy-cis-tetradec-5-enoyl-CoA → H+ + 3-oxo-cis-tetradec-5-enoyl-CoA + NADH | peroxisome | 1.1.1.n12, 4.2.1.119 | YALI0E15378g | 12697341
malonyl-CoA transport, cytoplasm-ER membrane | malonyl-CoA [cytoplasm] ⇌ malonyl-CoA [endoplasmic reticulum membrane] | several | - | - | -
lauroyl-CoA transport, cytoplasm-ER membrane | lauroyl-CoA [cytoplasm] ⇌ lauroyl-CoA [endoplasmic reticulum membrane] | several | - | - | -
myristoyl-CoA transport, cytoplasm-ER membrane | myristoyl-CoA [cytoplasm] ⇌ myristoyl-CoA [endoplasmic reticulum membrane] | several | - | - | -
palmitoyl-CoA transport, cytoplasm-ER membrane | palmitoyl-CoA [cytoplasm] ⇌ palmitoyl-CoA [endoplasmic reticulum membrane] | several | - | - | -
palmitoleoyl-CoA transport, cytoplasm-ER membrane | palmitoleoyl-CoA [cytoplasm] ⇌ palmitoleoyl-CoA [endoplasmic reticulum membrane] | several | - | - | -
stearoyl-CoA transport, cytoplasm-ER membrane | stearoyl-CoA [cytoplasm] ⇌ stearoyl-CoA [endoplasmic reticulum membrane] | several | - | - | -
oleoyl-CoA transport, cytoplasm-ER membrane | oleoyl-CoA [cytoplasm] ⇌ oleoyl-CoA [endoplasmic reticulum membrane] | several | - | - | -
H+ transport, cytoplasm-ER membrane | H+ [cytoplasm] ⇌ H+ [endoplasmic reticulum membrane] | several | - | - | -
H2O transport, cytoplasm-ER membrane | H2O [cytoplasm] ⇌ H2O [endoplasmic reticulum membrane] | several | - | - | -
CO2 transport, cytoplasm-ER membrane | CO2 [cytoplasm] ⇌ CO2 [endoplasmic reticulum membrane] | several | - | - | -
coenzyme A transport, cytoplasm-ER membrane | CoA [cytoplasm] ⇌ CoA [endoplasmic reticulum membrane] | several | - | - | -
NADPH transport, cytoplasm-ER membrane | NADPH [cytoplasm] ⇌ NADPH [endoplasmic reticulum membrane] | several | - | - | -
O2 transport, cytoplasm-ER membrane | oxygen [cytoplasm] ⇌ oxygen [endoplasmic reticulum membrane] | several | - | - | -
NADH transport, cytoplasm-ER membrane | NADH [cytoplasm] ⇌ NADH [endoplasmic reticulum membrane] | several | - | - | -
NAD transport, cytoplasm-ER membrane | NAD [cytoplasm] ⇌ NAD [endoplasmic reticulum membrane] | several | - | - | -
glycerol 3-phosphate transport, cytoplasm-ER membrane | glycerol 3-phosphate [cytoplasm] ⇌ glycerol 3-phosphate [endoplasmic reticulum membrane] | several | - | - | -
diphosphate transport, cytoplasm-ER membrane | diphosphate [cytoplasm] ⇌ diphosphate [endoplasmic reticulum membrane] | several | - | - | -
phosphate transport, cytoplasm-ER membrane | phosphate [cytoplasm] ⇌ phosphate [endoplasmic reticulum membrane] | several | - | - | -
CTP transport, cytoplasm-ER membrane | CTP [cytoplasm] ⇌ CTP [endoplasmic reticulum membrane] | several | - | - | -
CMP transport, cytoplasm-ER membrane | CMP [cytoplasm] ⇌ CMP [endoplasmic reticulum membrane] | several | - | - | -
CDP-ethanolamine transport, cytoplasm-ER membrane | CDP-ethanolamine [cytoplasm] ⇌ CDP-ethanolamine [endoplasmic reticulum membrane] | several | - | - | -
CDP-choline transport, cytoplasm-ER membrane | CDP-choline [cytoplasm] ⇌ CDP-choline [endoplasmic reticulum membrane] | several | - | - | -
ATP transport, cytoplasm-ER membrane | ATP [cytoplasm] ⇌ ATP [endoplasmic reticulum membrane] | several | - | - | -
AMP transport, cytoplasm-ER membrane | AMP [cytoplasm] ⇌ AMP [endoplasmic reticulum membrane] | several | - | - | -
lauroyl-CoA transport, cytoplasm-lipid particle | lauroyl-CoA [cytoplasm] ⇌ lauroyl-CoA [lipid particle] | several | - | - | -
myristoyl-CoA transport, cytoplasm-lipid particle | myristoyl-CoA [cytoplasm] ⇌ myristoyl-CoA [lipid particle] | several | - | - | -
palmitoyl-CoA transport, cytoplasm-lipid particle | palmitoyl-CoA [cytoplasm] ⇌ palmitoyl-CoA [lipid particle] | several | - | - | -
palmitoleoyl-CoA transport, cytoplasm-lipid particle | palmitoleoyl-CoA [cytoplasm] ⇌ palmitoleoyl-CoA [lipid particle] | several | - | - | -
stearoyl-CoA transport, cytoplasm-lipid particle | stearoyl-CoA [cytoplasm] ⇌ stearoyl-CoA [lipid particle] | several | - | - | -
oleoyl-CoA transport, cytoplasm-lipid particle | oleoyl-CoA [cytoplasm] ⇌ oleoyl-CoA [lipid particle] | several | - | - | -
glycerol 3-phosphate transport, cytoplasm-lipid particle | glycerol 3-phosphate [cytoplasm] ⇌ glycerol 3-phosphate [lipid particle] | several | - | - | -
NADPH transport, cytoplasm-lipid particle | NADPH [cytoplasm] ⇌ NADPH [lipid particle] | several | - | - | -
ATP transport, cytoplasm-lipid particle | ATP [cytoplasm] ⇌ ATP [lipid particle] | several | - | - | -
AMP transport, cytoplasm-lipid particle | AMP [cytoplasm] ⇌ AMP [lipid particle] | several | - | - | -
diphosphate transport, cytoplasm-lipid particle | diphosphate [cytoplasm] ⇌ diphosphate [lipid particle] | several | - | - | -
H2O transport, cytoplasm-lipid particle | H2O [cytoplasm] ⇌ H2O [lipid particle] | several | - | - | -
glycerol transport, lipid particle-cytoplasm | glycerol [lipid particle] ⇌ glycerol [cytoplasm] | several | - | - | -
glycerol transport via channel | glycerol [cytoplasm] → glycerol [extracellular] | several | - | YALI0E05665g or YALI0F00462g | -
glycerol transport | glycerol [extracellular] + H+ [extracellular] → glycerol [cytoplasm] + H+ [cytoplasm] | several | - | YALI0E30283g | 15703210, 21623372
glycerol transport, mm - cy | glycerol [mitochondrial membrane] ⇌ glycerol [cytoplasm] | several | - | - | -
ATP transport, cytoplasm-cell envelope | ATP [cytoplasm] ⇌ ATP [cell envelope] | several | - | - | -
ADP transport, cytoplasm-cell envelope | ADP [cytoplasm] ⇌ ADP [cell envelope] | several | - | - | -
H+ transport, cytoplasm-cell envelope | H+ [cytoplasm] ⇌ H+ [cell envelope] | several | - | - | -
H2O transport, cytoplasm-cell envelope | H2O [cytoplasm] ⇌ H2O [cell envelope] | several | - | - | -
phosphate transport, cytoplasm-cell envelope | phosphate [cytoplasm] ⇌ phosphate [cell envelope] | several | - | - | -
icosanoyl-CoA transport, cell envelope-cytoplasm | icosanoyl-CoA [cell envelope] ⇌ icosanoyl-CoA [cytoplasm] | several | - | - | -
icosanoyl-CoA transport, cytoplasm-ER membrane | icosanoyl-CoA [cytoplasm] ⇌ icosanoyl-CoA [endoplasmic reticulum membrane] | several | - | - | -
tetracosanoyl-CoA transport, cell envelope-cytoplasm | tetracosanoyl-CoA [cell envelope] ⇌ tetracosanoyl-CoA [cytoplasm] | several | - | - | -
tetracosanoyl-CoA transport | tetracosanoyl-CoA [cytoplasm] ⇌ tetracosanoyl-CoA [endoplasmic reticulum] | several | - | - | -
tetracosanoyl-CoA transport, cytoplasm-ER membrane | tetracosanoyl-CoA [cytoplasm] ⇌ tetracosanoyl-CoA [endoplasmic reticulum membrane] | several | - | - | -
fatty-acid--CoA ligase (lignoceric acid), ER membrane | CoA + ATP + lignoceric acid ⇌ tetracosanoyl-CoA + AMP + diphosphate | endoplasmic reticulum membrane | - | YALI0E16016g | 22345606
tetracosanoyl-CoA transport, lipid particle-cytoplasm | tetracosanoyl-CoA [lipid particle] ⇌ tetracosanoyl-CoA [cytoplasm] | several | - | - | -
hexacosanoyl-CoA transport, cell envelope-cytoplasm | hexacosanoyl-CoA [cell envelope] ⇌ hexacosanoyl-CoA [cytoplasm] | several | - | - | -
hexacosanoyl-CoA transport | hexacosanoyl-CoA [cytoplasm] ⇌ hexacosanoyl-CoA [endoplasmic reticulum] | several | - | - | -
hexacosanoyl-CoA transport, cytoplasm-ER membrane | hexacosanoyl-CoA [cytoplasm] ⇌ hexacosanoyl-CoA [endoplasmic reticulum membrane] | several | - | - | -
fatty-acid--CoA ligase (cerotic acid), ER membrane | CoA + ATP + cerotic acid ⇌ hexacosanoyl-CoA + AMP + diphosphate | endoplasmic reticulum membrane | - | YALI0E16016g | 22345606
hexacosanoyl-CoA transport, lipid particle-cytoplasm | hexacosanoyl-CoA [lipid particle] ⇌ hexacosanoyl-CoA [cytoplasm] | several | - | - | -
H2O transport, cytoplasm-vacuolar membrane | H2O [cytoplasm] ⇌ H2O [vacuolar membrane] | several | - | - | -
phosphate transport, cytoplasm-vacuolar membrane | phosphate [cytoplasm] ⇌ phosphate [vacuolar membrane] | several | - | - | -
H+ transport, cytoplasm-vacuolar membrane | H+ [cytoplasm] ⇌ H+ [vacuolar membrane] | several | - | - | -
ATP transport, cytoplasm-vacuolar membrane | ATP [cytoplasm] ⇌ ATP [vacuolar membrane] | several | - | - | -
ADP transport, cytoplasm-vacuolar membrane | ADP [cytoplasm] ⇌ ADP [vacuolar membrane] | several | - | - | -
carbon dioxide transport, cytoplasm-vacuolar membrane | CO2 [cytoplasm] ⇌ CO2 [vacuolar membrane] | several | - | - | -
H2O transport, cytoplasm-Golgi membrane | H2O [cytoplasm] ⇌ H2O [Golgi membrane] | several | - | - | -
phosphate transport, cytoplasm-Golgi membrane | phosphate [cytoplasm] ⇌ phosphate [Golgi membrane] | several | - | - | -
H+ transport, cytoplasm-Golgi membrane | H+ [cytoplasm] ⇌ H+ [Golgi membrane] | several | - | - | -
carbon dioxide transport, cytoplasm-Golgi membrane | CO2 [cytoplasm] ⇌ CO2 [Golgi membrane] | several | - | - | -
ATP transport, cytoplasm-Golgi membrane | ATP [cytoplasm] ⇌ ATP [Golgi membrane] | several | - | - | -
ADP transport, cytoplasm-Golgi membrane | ADP [cytoplasm] ⇌ ADP [Golgi membrane] | several | - | - | -
H2O transport, cytoplasm-mitochondrial membrane | H2O [cytoplasm] ⇌ H2O [mitochondrial membrane] | several | - | - | -
carbon dioxide transport, cytoplasm-mitochondrial membrane | CO2 [cytoplasm] ⇌ CO2 [mitochondrial membrane] | several | - | - | -
palmitoleoyl-CoA transport, cytoplasm-mitochondrial membrane | palmitoleoyl-CoA [cytoplasm] ⇌ palmitoleoyl-CoA [mitochondrial membrane] | several | - | - | -
oleoyl-CoA transport, cytoplasm-mitochondrial membrane | oleoyl-CoA [cytoplasm] ⇌ oleoyl-CoA [mitochondrial membrane] | several | - | - | -
coenzyme A transport, mitochondrial membrane-cytoplasm | CoA [mitochondrial membrane] ⇌ CoA [cytoplasm] | several | - | - | -
ergosteryl palmitoleate transport, ER membrane-lipid particle | ergosteryl palmitoleate [endoplasmic reticulum membrane] ⇌ ergosteryl palmitoleate [lipid particle] | several | - | - | -
ergosteryl oleate transport, ER membrane-lipid particle | ergosteryl oleate [endoplasmic reticulum membrane] ⇌ ergosteryl oleate [lipid particle] | several | - | - | -
episteryl palmitoleate transport, ER membrane-lipid particle | episteryl palmitoleate [endoplasmic reticulum membrane] ⇌ episteryl palmitoleate [lipid particle] | several | - | - | -
episteryl ester hydrolase (16:1), lipid particle | H2O + episteryl palmitoleate → H+ + palmitoleate + episterol | lipid particle | 3.1.1.13 | YALI0E00528g or YALI0E32035g | 16835446
episteryl oleate transport, ER membrane-lipid particle | episteryl oleate [endoplasmic reticulum membrane] ⇌ episteryl oleate [lipid particle] | several | - | - | -
episteryl ester hydrolase (18:1), lipid particle | H2O + episteryl oleate → H+ + oleate + episterol | lipid particle | 3.1.1.13 | YALI0E00528g or YALI0E32035g | 16835446
fecosteryl palmitoleate transport, ER membrane-lipid particle | fecosteryl palmitoleate [endoplasmic reticulum membrane] ⇌ fecosteryl palmitoleate [lipid particle] | several | - | - | -
fecosteryl ester hydrolase (16:1), lipid particle | H2O + fecosteryl palmitoleate → fecosterol + H+ + palmitoleate | lipid particle | 3.1.1.13 | YALI0E00528g or YALI0E32035g | 16835446
fecosteryl oleate transport, ER membrane-lipid particle | fecosteryl oleate [endoplasmic reticulum membrane] ⇌ fecosteryl oleate [lipid particle] | several | - | - | -
fecosteryl ester hydrolase (18:1), lipid particle | H2O + fecosteryl oleate → fecosterol + H+ + oleate | lipid particle | 3.1.1.13 | YALI0E00528g or YALI0E32035g | 16835446
lanosteryl palmitoleate transport, ER membrane-lipid particle | lanosteryl palmitoleate [endoplasmic reticulum membrane] ⇌ lanosteryl palmitoleate [lipid particle] | several | - | - | -
lanosteryl ester hydrolase (16:1), lipid particle | H2O + lanosteryl palmitoleate → H+ + palmitoleate + lanosterol | lipid particle | 3.1.1.13 | YALI0E00528g or YALI0E32035g | 16835446
lanosteryl oleate transport, ER membrane-lipid particle | lanosteryl oleate [endoplasmic reticulum membrane] ⇌ lanosteryl oleate [lipid particle] | several | - | - | -
lanosteryl ester hydrolase (18:1), lipid particle | H2O + lanosteryl oleate → H+ + oleate + lanosterol | lipid particle | 3.1.1.13 | YALI0E00528g or YALI0E32035g | 16835446
zymosteryl palmitoleate transport, ER membrane-lipid particle | zymosteryl palmitoleate [endoplasmic reticulum membrane] ⇌ zymosteryl palmitoleate [lipid particle] | several | - | - | -
zymosteryl ester hydrolase (16:1), lipid particle | H2O + zymosteryl palmitoleate → H+ + zymosterol + palmitoleate | lipid particle | 3.1.1.13 | YALI0E00528g or YALI0E32035g | 16835446
zymosterol transport, ER membrane-lipid particle | zymosterol [endoplasmic reticulum membrane] ⇌ zymosterol [lipid particle] | several | - | - | -
zymosteryl oleate transport, ER membrane-lipid particle | zymosteryl oleate [endoplasmic reticulum membrane] ⇌ zymosteryl oleate [lipid particle] | several | - | - | -
zymosteryl ester hydrolase (18:1), lipid particle | H2O + zymosteryl oleate → H+ + zymosterol + oleate | lipid particle | 3.1.1.13 | YALI0E00528g or YALI0E32035g | 16835446
lignoceric acid transport, cell envelope-ER membrane | lignoceric acid [cell envelope] ⇌ lignoceric acid [endoplasmic reticulum membrane] | several | - | - | -
lignoceric acid transport, ER membrane-lipid particle | lignoceric acid [endoplasmic reticulum membrane] ⇌ lignoceric acid [lipid particle] | several | - | - | -
fatty-acid--CoA ligase (lignoceric acid), lipid particle | CoA + ATP + lignoceric acid ⇌ diphosphate + AMP + tetracosanoyl-CoA | lipid particle | - | YALI0E16016g | 22345606
lignoceric acid transport, ER membrane-ER | lignoceric acid [endoplasmic reticulum membrane] ⇌ lignoceric acid [endoplasmic reticulum] | several | - | - | -
cerotic acid transport, cell envelope-ER membrane | cerotic acid [cell envelope] ⇌ cerotic acid [endoplasmic reticulum membrane] | several | - | - | -
cerotic acid transport, ER membrane-lipid particle | cerotic acid [endoplasmic reticulum membrane] ⇌ cerotic acid [lipid particle] | several | - | - | -
fatty-acid--CoA ligase (cerotic acid), lipid particle | CoA + ATP + cerotic acid ⇌ diphosphate + AMP + hexacosanoyl-CoA | lipid particle | - | YALI0E16016g | 22345606
cerotic acid transport, ER membrane-ER | cerotic acid [endoplasmic reticulum membrane] ⇌ cerotic acid [endoplasmic reticulum] | several | - | - | -
zymosteryl palmitoleate transport, ER membrane-cell envelope | zymosteryl palmitoleate [endoplasmic reticulum membrane] ⇌ zymosteryl palmitoleate [cell envelope] | several | - | - | -
zymosteryl ester hydrolase (16:1), cell envelope | H2O + zymosteryl palmitoleate → H+ + zymosterol + palmitoleate | cell envelope | 3.1.1.13 | YALI0E00528g or YALI0E32035g | 15632184
zymosterol transport | zymosterol [cell envelope] ⇌ zymosterol [cytoplasm] | several | - | - | -
zymosterol transport, cytoplasm-ER membrane | zymosterol [cytoplasm] ⇌ zymosterol [endoplasmic reticulum membrane] | several | - | - | -
zymosteryl oleate transport, ER membrane-cell envelope | zymosteryl oleate [endoplasmic reticulum membrane] ⇌ zymosteryl oleate [cell envelope] | several | - | - | -
zymosteryl ester hydrolase (18:1), cell envelope | H2O + zymosteryl oleate → H+ + zymosterol + oleate | cell envelope | 3.1.1.13 | YALI0E00528g or YALI0E32035g | 15632184
phosphate transport, ER-ER membrane | phosphate [endoplasmic reticulum] → phosphate [endoplasmic reticulum membrane] | several | - | - | -
H+ transport, mitochondrion-mitochondrial membrane | H+ [mitochondrion] ⇌ H+ [mitochondrial membrane] | several | - | - | -
CMP transport, mitochondrion-mitochondrial membrane | CMP [mitochondrion] ⇌ CMP [mitochondrial membrane] | several | - | - | -
phosphate transport, mitochondrion-mitochondrial membrane | phosphate [mitochondrion] ⇌ phosphate [mitochondrial membrane] | several | - | - | -
diphosphate transport, mitochondrion-mitochondrial membrane | diphosphate [mitochondrion] ⇌ diphosphate [mitochondrial membrane] | several | - | - | -
phosphatidyl-L-serine transport, ER membrane-cytoplasm | phosphatidyl-L-serine [endoplasmic reticulum membrane] ⇌ phosphatidyl-L-serine [cytoplasm] | several | - | - | -
phosphatidylcholine transport, ER membrane-cytoplasm | phosphatidylcholine [endoplasmic reticulum membrane] ⇌ phosphatidylcholine [cytoplasm] | several | - | - | -
phosphatidylethanolamine transport, ER membrane-cytoplasm | phosphatidylethanolamine [endoplasmic reticulum membrane] ⇌ phosphatidylethanolamine [cytoplasm] | several | - | - | -
triglyceride transport, ER membrane-cytoplasm | triglyceride [endoplasmic reticulum membrane] ⇌ triglyceride [cytoplasm] | several | - | - | -
lysoPI acyltransferase, ER membrane | acyl-CoA + sn-2-acyl-1-lysophosphatidylinositol ⇌ CoA + 1-phosphatidyl-1D-myo-inositol | endoplasmic reticulum membrane | 2.3.-.- | YALI0F02937g | 22345606
lysoPC acyltransferase, mitochondrial membrane | 1-acylglycerophosphocholine + acyl-CoA → CoA + phosphatidylcholine | mitochondrial membrane | - | - | -
PI 3,5-P2 phosphatase | H2O + 1-phosphatidyl-1D-myo-inositol 3,5-bisphosphate → phosphate + 1-phosphatidyl-1D-myo-inositol 3-phosphate | vacuolar membrane | 3.1.3.- | YALI0E33099g and YALI0B22682g | 22345606
lysoPA phosphatase, cytoplasm | H2O + 1-acyl-sn-glycerol 3-phosphate → phosphate + 1-monoglyceride | cytoplasm | - | YALI0F26785g | 22345606
lysoPA phosphatase, Golgi membrane | H2O + 1-acyl-sn-glycerol 3-phosphate → phosphate + 1-monoglyceride | Golgi membrane | 3.1.3.-, 3.1.3.4 | YALI0B14531g | 22345606
PA kinase, vacuolar membrane | ATP + phosphatidate ⇌ ADP + 1,2-diacylglycerol 3-diphosphate | vacuolar membrane | - | - | -
fatty-acid--CoA ligase (octadecadienoate), ER membrane | CoA + ATP + linoleate ⇌ AMP + diphosphate + linoleoyl-CoA | endoplasmic reticulum membrane | - | YALI0D17864g | -
fatty-acid--CoA ligase (octadecadienoate), lipid particle | CoA + ATP + linoleate ⇌ diphosphate + AMP + linoleoyl-CoA | lipid particle | - | YALI0D17864g | -
fatty-acid--CoA ligase (octadecadienoate), peroxisome | ATP + CoA + linoleate ⇌ AMP + diphosphate + linoleoyl-CoA | peroxisome | 6.2.1.3 | YALI0E16016g | -
Propionate Extracellular Transporter | Propionate [extracellular] → Propionate [cytoplasm] | several | - | MFS1 | -
Propionate CoA-transferase | Propionate → Propionyl-CoA | cytoplasm | - | - | -
propanoyl-CoA: electron-transfer flavoprotein 2,3-oxidoreductase | Propionyl-CoA + oxygen ⇌ hydrogen peroxide + Propenoyl-CoA | cytoplasm | - | P06149.3 | -
3-hydroxypropionyl-CoA hydrolyase | Propenoyl-CoA ⇌ 3-hydroxypropionyl-CoA + H2O | cytoplasm | - | - | -
3-hydroxypropionate:CoA ligase (AMP-forming) | 3-hydroxypropionyl-CoA + diphosphate + AMP ⇌ CoA + ATP + 3-Hydroxypropanoate | cytoplasm | - | - | -
3-hydroxypropanoate:NAD+ oxidoreductase | 3-Hydroxypropanoate + NAD ⇌ NADH + H+ + 3-oxopropanoate | cytoplasm | - | - | -
3-Oxopropanoate:NAD+ oxidoreductase (decarboxylating, CoA-acetylating) | 3-oxopropanoate + NAD + CoA ⇌ NADH + H+ + acetyl-CoA + CO2 | cytoplasm | - | - | -
acetyl-CoA transport | acetyl-CoA [cytoplasm] ⇌ acetyl-CoA [nucleus] | several | - | - | -
fatty-acyl-CoA synthase (n-C17:0CoA) | acetyl-CoA + 24 H+ + 8 Propionyl-CoA + 16 NADPH → Margaric-CoA + 8 CO2 + 8 CoA + 8 H2O + 16 NADP(+) | cytoplasm | - | - | -
NADP(+) transport, cytoplasm-ER membrane | NADP(+) [cytoplasm] ⇌ NADP(+) [endoplasmic reticulum membrane] | several | - | - | -
NADP(+) transport, cytoplasm-lipid particle | NADP(+) [cytoplasm] ⇌ NADP(+) [lipid particle] | several | - | - | -
margaric-CoA transport, cytoplasm-lipid particle | Margaric-CoA [cytoplasm] ⇌ Margaric-CoA [lipid particle] | several | - | - | -
margaric-CoA transport, cytoplasm-lipid particle | Margaric-CoA + AMP + diphosphate ⇌ Margaric acid + ATP + CoA | lipid particle | - | - | -
fatty-acyl-CoA synthase (n-C15:0CoA) | acetyl-CoA + 21 H+ + 7 Propionyl-CoA + 14 NADPH → Pentadecylic-CoA + 7 CO2 + 7 CoA + 7 H2O + 14 NADP(+) | cytoplasm | - | - | -
Pentadecylic-CoA transport, cytoplasm-lipid particle | Pentadecylic-CoA [cytoplasm] ⇌ Pentadecylic-CoA [lipid particle] | several | - | - | -
Pentadecylic-CoA transport, cytoplasm-lipid particle | Pentadecylic-CoA + AMP + diphosphate ⇌ Pentadecylic acid + ATP + CoA | lipid particle | - | - | -
Propionyl-CoA transporter [c] - [m] | Propionyl-CoA [cytoplasm] ⇌ propionyl-CoA [mitochondrion] | several | - | - | -
Propionyl-CoA carboxylase | propionyl-CoA + ATP ⇌ ADP + (S)-Methylmalonyl-CoA | mitochondrion | - | - | -
Methylmalonyl-CoA epimerase | (S)-Methylmalonyl-CoA ⇌ (R)-Methylmalonyl-CoA | mitochondrion | - | - | -
(R)-Methylmalonyl-CoA CoA-carbonylmutase | (R)-Methylmalonyl-CoA ⇌ succinyl-CoA | mitochondrion | - | - | -
(R)-Methylmalonyl-CoA CoA-carbonylmutase | (R)-Methylmalonyl-CoA ⇌ succinyl-CoA | mitochondrion | - | - | -
Methylmalonyl-CoA epimerase | (S)-Methylmalonyl-CoA ⇌ (R)-Methylmalonyl-CoA | mitochondrion | - | - | -
DGPP phosphatase | H2O + 1,2-diacylglycerol 3-diphosphate → H+ + phosphate + phosphatidate | Golgi membrane | 3.1.3.-, 3.1.3.4 | YALI0B14531g | 22345606
PA kinase, Golgi membrane | ATP + phosphatidate ⇌ ADP + 1,2-diacylglycerol 3-diphosphate | Golgi membrane | - | - | -